One subsystem of blankName (saracardoso/Metabolic_Models), a genome-scale metabolic model of Homo sapiens: 6 reactions and 7 genes.

1. Lecithin Retinol Acyltransferase
   PC-LD pool + retinol => 2-lysolecithin pool + retinyl-ester  (cytosol)
   Genes: LRAT
   Evidence: PMID 14596594, 1503811, 15474300

2. Lecithin Retinol Acyltransferase (11-Cis), EC 1.14.14.1
   11-cis-retinol + PC-LD pool => 2-lysolecithin pool + retinyl-ester  (cytosol)
   Evidence: PMID 1503811 Closed in the default model.

3. Lecithin Retinol Acyltransferase (9-Cis), EC 5.4.99.7
   9-cis-retinol + PC-LD pool => 2-lysolecithin pool + Fatty Acid 9-Cis-Retinol  (cytosol)
   Evidence: PMID 1503811 Closed in the default model.

4. Retinol Dehydrogenase (9-Cis, NADPH), EC 1.1.1.105
   9-cis-retinol + NADP+ => 9-cis-retinal + H+ + NADPH  (cytosol)
   Genes: RDH11 or RDH8 or RDH12 or RDH13 or SDR16C5 or RDH14
   Evidence: PMID 12226107, 12372410, 12435598, 1503811, 15258582, 15322982 Closed in the default model.

5. RE1906C, EC 2.5.1.18
   9-cis-retinal + H+ + NADPH + O2 => 4-OH-retinal + H2O + NADP+  (cytosol)
   Evidence: PMID 9647871 Closed in the default model.

6. RE1905C, EC 2.5.1.18
   11-cis-retinal + H+ + NADPH + O2 => 4-OH-9-cis-retinal + H2O + NADP+  (cytosol)
   Evidence: PMID 9647871 Closed in the default model.

Subsystem: Vitamin A metabolism